ecoli_k12_genome (kshitijtandon/fisabio-gapseq-workshop): (aminomethyl)phosphonate degradation
Organism: an organism or community that the file does not name
7 reactions and 5 genes.

1. diphosphate phosphohydrolase (rxn00001_c0), EC 3.6.1.1
   H2O + PPi -> 2 Phosphate + H+  (cytosol)
   Genes: NP_418647.1

2. Triphosphate phosphohydrolase (rxn00106_c0), EC 3.6.1.1
   H2O + Triphosphate -> PPi + Phosphate + H+  (cytosol)
   Genes: NP_418647.1

3. ATP:ribose-1,5-bisphosphate phosphotransferase (rxn04651_c0), EC 2.7.4.23
   ATP + Ribose 1,5-bisphosphate <-> H+ + ADP + PRPP  (cytosol)
   Genes: NP_418518.1

4. AMP:diphosphate phospho-D-ribosyltransferase (rxn00139_c0), EC 2.4.2.7
   Adenine + PRPP -> PPi + H+ + AMP  (cytosol)
   Genes: NP_414667.4 or NP_415002.1

5. GMP:diphosphate 5-phospho-alpha-D-ribosyltransferase (rxn00915_c0), EC 2.4.2.22
   PRPP + Guanine -> PPi + H+ + GMP  (cytosol)
   Genes: NP_414667.4 or NP_414773.1 or NP_415002.1

6. 1-(5'-Phosphoribosyl)-5-amino-4-imidazolecarboxamide:pyrophosphate phosphoribosyltransferase (rxn03039_c0), EC 2.4.2.7
   PRPP + 5-Amino-4-imidazolecarboxyamide -> PPi + H+ + AICAR  (cytosol)
   Genes: NP_415002.1

7. adenine phosphoribosyltransferase (rxn12778_c0), EC 2.4.2.7
   PPi + H+ + AICAR <-> PRPP + C04051  (cytosol)
   Genes: NP_415002.1